A KEGG organism pathway
Organism: Caldicellulosiruptor acetigenus 6A (Prokaryotes > Bacteria > other Bacillota > Caldicellulosiruptor)
Projected from a reference pathway through KEGG orthologs, so not all of it need apply to this organism.

Reaction sequence 1:
Step 1: alpha-D-Glucose => alpha-D-Glucose 6-phosphate. ATP + alpha-D-Glucose <=> ADP + alpha-D-Glucose 6-phosphate (R01786, EC 2.7.1.2). Catalysed by glucokinase: Calla_0291, Calla_0317.
Step 2: alpha-D-Glucose 6-phosphate <=> D-Fructose 6-phosphate (R13199, EC 5.3.1.9). Catalysed by glucose/mannose-6-phosphate isomerase: Calla_1780.
Step 3: D-Fructose 6-phosphate => D-Fructose 1,6-bisphosphate. ATP + D-Fructose 6-phosphate <=> ADP + D-Fructose 1,6-bisphosphate (R00756, EC 2.7.1.11). Catalysed by 6-phosphofructokinase 1: Calla_0653; ATP-dependent phosphofructokinase / diphosphate-dependent phosphofructokinase: Calla_1483.
Step 4: D-Fructose 1,6-bisphosphate <=> Glycerone phosphate + D-Glyceraldehyde 3-phosphate (R01068, EC 4.1.2.13). Catalysed by fructose-bisphosphate aldolase, class II: Calla_0041, Calla_0371, Calla_1778.
Step 5: Glycerone phosphate <=> D-Glyceraldehyde 3-phosphate. D-Glyceraldehyde 3-phosphate <=> Glycerone phosphate (R01015, EC 5.3.1.1). Catalysed by triosephosphate isomerase (TIM): Calla_0776.
Step 6: D-Glyceraldehyde 3-phosphate <=> 3-Phospho-D-glyceroyl phosphate. D-Glyceraldehyde 3-phosphate + Orthophosphate + NAD+ <=> 3-Phospho-D-glyceroyl phosphate + NADH + H+ (R01061, EC 1.2.1.12). Catalysed by glyceraldehyde 3-phosphate dehydrogenase (phosphorylating): Calla_0777.
Step 7: 3-Phospho-D-glyceroyl phosphate <=> 3-Phospho-D-glycerate. ATP + 3-Phospho-D-glycerate <=> ADP + 3-Phospho-D-glyceroyl phosphate (R01512, EC 2.7.2.3). Catalysed by phosphoglycerate kinase: Calla_0776.
Step 8: 3-Phospho-D-glycerate <=> 2-Phospho-D-glycerate. 2-Phospho-D-glycerate <=> 3-Phospho-D-glycerate (R01518, EC 5.4.2.12). Catalysed by 2,3-bisphosphoglycerate-independent phosphoglycerate mutase: Calla_0775.
Step 9: 2-Phospho-D-glycerate <=> Phosphoenolpyruvate. 2-Phospho-D-glycerate <=> Phosphoenolpyruvate + H2O (R00658, EC 4.2.1.11). Catalysed by enolase 1/2/3: Calla_0774.
Step 10: Phosphoenolpyruvate => Pyruvate. ATP + Pyruvate <=> ADP + Phosphoenolpyruvate (R00200, EC 2.7.1.40). Catalysed by pyruvate kinase: Calla_0654.

Reaction sequence 2:
Step 1: D-Fructose 6-phosphate + D-Glyceraldehyde 3-phosphate <=> D-Erythrose 4-phosphate + D-Xylulose 5-phosphate (R01067, EC 2.2.1.1). Catalysed by transketolase: Calla_0092, Calla_1849, Calla_1850.
Step 2: D-Erythrose 4-phosphate + D-Fructose 6-phosphate <=> Sedoheptulose 7-phosphate + D-Glyceraldehyde 3-phosphate. Sedoheptulose 7-phosphate + D-Glyceraldehyde 3-phosphate <=> D-Erythrose 4-phosphate + D-Fructose 6-phosphate (R08575, EC 2.2.1.2). Catalysed by transaldolase: Calla_0859.
Step 3: Sedoheptulose 7-phosphate + D-Glyceraldehyde 3-phosphate <=> D-Ribose 5-phosphate + D-Xylulose 5-phosphate (R01641, EC 2.2.1.1). Catalysed by transketolase: Calla_0092, Calla_1849, Calla_1850.
Step 4: D-Xylulose 5-phosphate <=> D-Ribulose 5-phosphate. D-Ribulose 5-phosphate <=> D-Xylulose 5-phosphate (R01529, EC 5.1.3.1). Catalysed by ribulose-phosphate 3-epimerase: Calla_0464.
Step 5: D-Ribulose 5-phosphate <=> D-Ribose 5-phosphate. D-Ribose 5-phosphate <=> D-Ribulose 5-phosphate (R01056, EC 5.3.1.6). Catalysed by ribose 5-phosphate isomerase B: Calla_1766.

Reaction sequence 3:
Step 1: Oxaloacetate + Acetyl-CoA <=> Citrate. Citrate + CoA <=> Acetyl-CoA + H2O + Oxaloacetate (R00351, EC 2.3.3.3). Catalysed by citrate (Re)-synthase: Calla_0210, Calla_1186, Calla_1202.
Step 2: Citrate => Isocitrate. Citrate <=> cis-Aconitate + H2O (R01325, EC 4.2.1.3). Catalysed by aconitate hydratase: Calla_1184. Then: Isocitrate <=> cis-Aconitate + H2O (R01900, EC 4.2.1.3). Catalysed by aconitate hydratase: Calla_1184. Alternatively: Citrate <=> Isocitrate (R01324, EC 4.2.1.3). Catalysed by aconitate hydratase: Calla_1184.
Step 3: Isocitrate <=> 2-Oxoglutarate. Isocitrate + NAD+ <=> 2-Oxoglutarate + CO2 + NADH + H+ (R00709, EC 1.1.1.41). Catalysed by isocitrate dehydrogenase (NAD+): Calla_1183.

Reaction sequence 4:
Step 1: L-Serine => O-Acetyl-L-serine. L-Serine + Acetyl-CoA <=> O-Acetyl-L-serine + CoA (R00586, EC 2.3.1.30). Catalysed by serine O-acetyltransferase: Calla_0196.
Step 2: O-Acetyl-L-serine + Hydrogen sulfide => L-Cysteine. O-Acetyl-L-serine + Hydrogen sulfide <=> L-Cysteine + Acetate (R00897, EC 2.5.1.47). Catalysed by cysteine synthase: Calla_1023.

Reaction sequence 5:
Step 1: Acetyl-CoA <=> Acetyl phosphate. Acetyl-CoA + Orthophosphate <=> CoA + Acetyl phosphate (R00230, EC 2.3.1.8). Catalysed by phosphate acetyltransferase: Calla_0868.
Step 2: Acetyl phosphate <=> Acetate. ATP + Acetate <=> ADP + Acetyl phosphate (R00315, EC 2.7.2.1). Catalysed by acetate kinase: Calla_0867.

Reaction sequence 6 (genes listed for only part of it):
Step 1: CO2 <=> CO. CO + H2O + 2 Oxidized ferredoxin <=> CO2 + 2 Reduced ferredoxin + 2 H+ (R07157, EC 1.2.7.4). Catalysed by anaerobic carbon-monoxide dehydrogenase iron sulfur subunit: Calla_0062, Calla_1293, Calla_2154; anaerobic carbon-monoxide dehydrogenase catalytic subunit: Calla_2155.
Step 2: From the substrate of step 1: CO2 => Formate. Reaction R00134 or R12754. No gene is listed for this step.
Step 3: Formate + Tetrahydrofolate => 10-Formyltetrahydrofolate. Tetrahydrofolate + Formate + ATP <=> ADP + Orthophosphate + 10-Formyltetrahydrofolate (R00943, EC 6.3.4.3). Catalysed by formate--tetrahydrofolate ligase: Calla_1989.
Step 4: 10-Formyltetrahydrofolate => 5,10-Methenyltetrahydrofolate. 5,10-Methenyltetrahydrofolate + H2O <=> 10-Formyltetrahydrofolate + H+ (R01655, EC 3.5.4.9). Catalysed by methylenetetrahydrofolate dehydrogenase (NADP+) / methenyltetrahydrofolate cyclohydrolase: Calla_1362.
Step 5: 5,10-Methenyltetrahydrofolate => 5,10-Methylenetetrahydrofolate. 5,10-Methylenetetrahydrofolate + NADP+ <=> 5,10-Methenyltetrahydrofolate + NADPH (R01220, EC 1.5.1.5). Catalysed by methylenetetrahydrofolate dehydrogenase (NADP+) / methenyltetrahydrofolate cyclohydrolase: Calla_1362.
Step 6: 5,10-Methylenetetrahydrofolate => 5-Methyltetrahydrofolate. Reaction R07168. No gene is listed for this step.
Step 7: CO + 5-Methyltetrahydrofolate => Tetrahydrofolate + Acetyl-CoA. 5-Methyltetrahydrofolate + Co(I) corrinoid protein + H+ <=> Methyl-Co(III) corrinoid protein + Tetrahydrofolate (R02289, EC 2.1.1.258). Catalysed by 5-methyltetrahydrofolate corrinoid/iron sulfur protein methyltransferase: Calla_0391. Then: Acetyl-CoA + Co(I) corrinoid protein + H+ <=> CO + Methyl-Co(III) corrinoid protein + CoA (R08433). No gene is listed for this reaction. Alternatively: Tetrahydrofolate + Acetyl-CoA <=> 5-Methyltetrahydrofolate + CoA + CO (R10243, EC 2.1.1.258). Catalysed by 5-methyltetrahydrofolate corrinoid/iron sulfur protein methyltransferase: Calla_0391.

Reaction sequence 7 (genes listed for only part of it):
Step 1: D-Gluconic acid => 2-Dehydro-3-deoxy-D-gluconate. Reaction R01538. No gene is listed for this step.
Step 2: 2-Dehydro-3-deoxy-D-gluconate => 2-Dehydro-3-deoxy-6-phospho-D-gluconate. ATP + 2-Dehydro-3-deoxy-D-gluconate <=> ADP + 2-Dehydro-3-deoxy-6-phospho-D-gluconate (R01541, EC 2.7.1.45). Catalysed by 2-dehydro-3-deoxygluconokinase: Calla_0046, Calla_0376.
Step 3: 2-Dehydro-3-deoxy-6-phospho-D-gluconate <=> D-Glyceraldehyde 3-phosphate + Pyruvate (R05605, EC 4.1.2.14). Catalysed by 2-dehydro-3-deoxyphosphogluconate aldolase / (4S)-4-hydroxy-2-oxoglutarate aldolase: Calla_0045, Calla_0375.
Step 4: D-Glyceraldehyde 3-phosphate <=> 3-Phospho-D-glyceroyl phosphate. Reaction R01061 (Calla_0777), as in step 6 of reaction sequence 1.
Step 5: 3-Phospho-D-glyceroyl phosphate <=> 3-Phospho-D-glycerate. Reaction R01512 (Calla_0776), as in step 7 of reaction sequence 1.

Reaction sequence 8 (genes listed for only part of it):
Step 1: 3-Phospho-D-glycerate => 3-Phosphonooxypyruvate. 3-Phospho-D-glycerate + NAD+ <=> 3-Phosphonooxypyruvate + NADH + H+ (R01513, EC 1.1.1.95). Catalysed by D-3-phosphoglycerate dehydrogenase / 2-oxoglutarate reductase: Calla_1906.
Step 2: 3-Phosphonooxypyruvate => O-Phospho-L-serine. Reaction R04173. No gene is listed for this step.
Step 3: O-Phospho-L-serine => L-Serine. O-Phospho-L-serine + H2O <=> L-Serine + Orthophosphate (R00582, EC 3.1.3.3). Catalysed by phosphoserine phosphatase: Calla_0710.

Further reactions:
  Fumarate <=> (S)-Malate. (S)-Malate <=> Fumarate + H2O (R01082, EC 4.2.1.2). Catalysed by fumarate hydratase subunit alpha: Calla_2471; fumarate hydratase subunit beta: Calla_1210.
  Acetyl-CoA <=> Pyruvate. 2 Reduced ferredoxin + Acetyl-CoA + CO2 + 2 H+ <=> 2 Oxidized ferredoxin + Pyruvate + CoA (R01196, EC 1.2.7.1, 1.2.7.11). Catalysed by pyruvate ferredoxin oxidoreductase alpha subunit: Calla_1121, Calla_1720; pyruvate ferredoxin oxidoreductase beta subunit: Calla_1719; pyruvate ferredoxin oxidoreductase delta subunit: Calla_1721; pyruvate ferredoxin oxidoreductase gamma subunit: Calla_1122, Calla_1722; 2-oxoglutarate/2-oxoacid ferredoxin oxidoreductase subunit alpha: Calla_0514; 2-oxoglutarate/2-oxoacid ferredoxin oxidoreductase subunit beta: Calla_0515.
  D-Erythrose 4-phosphate + Glycerone phosphate => Sedoheptulose 1,7-bisphosphate. Sedoheptulose 1,7-bisphosphate <=> Glycerone phosphate + D-Erythrose 4-phosphate (R01829, EC 4.1.2.13). Catalysed by fructose-bisphosphate aldolase, class II: Calla_0041, Calla_0371, Calla_1778.
  Pyruvate => Phosphoenolpyruvate. ATP + Pyruvate + Orthophosphate <=> AMP + Phosphoenolpyruvate + Diphosphate (R00206, EC 2.7.9.1). Catalysed by pyruvate, orthophosphate dikinase: Calla_0779.
  Succinyl-CoA <=> 2-Oxoglutarate. 2 Reduced ferredoxin + Succinyl-CoA + CO2 + 2 H+ <=> 2 Oxidized ferredoxin + 2-Oxoglutarate + CoA (R01197, EC 1.2.7.11, 1.2.7.3). Catalysed by 2-oxoglutarate/2-oxoacid ferredoxin oxidoreductase subunit alpha: Calla_0514; 2-oxoglutarate/2-oxoacid ferredoxin oxidoreductase subunit beta: Calla_0515; 2-oxoglutarate ferredoxin oxidoreductase subunit delta: Calla_0513; 2-oxoglutarate ferredoxin oxidoreductase subunit gamma: Calla_0516.
  Glycine => L-Serine. 5,10-Methylenetetrahydrofolate + Glycine + H2O <=> Tetrahydrofolate + L-Serine (R00945, EC 2.1.2.1). Catalysed by glycine hydroxymethyltransferase: Calla_0477.
  (S)-Malate <=> Pyruvate. (S)-Malate + NAD+ <=> Pyruvate + CO2 + NADH + H+ (R00214, EC 1.1.1.38). Catalysed by malate dehydrogenase (oxaloacetate-decarboxylating): Calla_0479.
  CO2 <=> Formylmethanofuran. Formylmethanofuran + 2 Oxidized ferredoxin + H2O <=> Methanofuran + 2 Reduced ferredoxin + CO2 + 2 H+ (R03015, EC 1.2.7.12). Catalysed by formylmethanofuran dehydrogenase subunit E: Calla_2088.
  D-Ribose 5-phosphate <=> 5-Phospho-alpha-D-ribose 1-diphosphate. ATP + D-Ribose 5-phosphate <=> AMP + 5-Phospho-alpha-D-ribose 1-diphosphate (R01049, EC 2.7.6.1). Catalysed by ribose-phosphate pyrophosphokinase: Calla_1762.
  (Z)-But-2-ene-1,2,3-tricarboxylate <=> (2S,3R)-3-Hydroxybutane-1,2,3-tricarboxylate. (2S,3R)-3-Hydroxybutane-1,2,3-tricarboxylate <=> (Z)-But-2-ene-1,2,3-tricarboxylate + H2O (R04425, EC 4.2.1.99). Catalysed by aconitate hydratase A / 2-methylisocitrate dehydratase: Calla_1184.
  D-Glyceraldehyde => D-Glycerate. D-Glyceraldehyde + H2O + Oxidized ferredoxin <=> D-Glycerate + H+ + Reduced ferredoxin (R08571, EC 1.2.7.5). Catalysed by aldehyde:ferredoxin oxidoreductase: Calla_1292.
  alpha-D-Glucose 6-phosphate <=> beta-D-Fructose 6-phosphate (R02740, EC 5.3.1.9). Catalysed by glucose/mannose-6-phosphate isomerase: Calla_1780.
  Formylmethanofuran => Formate. Formylmethanofuran + H2O <=> Formate + Methanofuran (R08060, EC 1.2.7.12). Catalysed by formylmethanofuran dehydrogenase subunit E: Calla_2088.

This pathway is Carbon metabolism - Caldicellulosiruptor acetigenus 6A.
KEGG pathway clc01200
Class: Pathway map

Carbon metabolism is the most basic aspect of life. This map presents an overall view of central carbon metabolism, where the number of carbons is shown for each compound denoted by a circle, excluding a cofactor (CoA, CoM, THF, or THMPT) that is replaced by an asterisk. The map contains carbon utilization pathways of glycolysis (map00010), pentose phosphate pathway (map00030), and citrate cycle (map00020), and six known carbon fixation pathways (map00710 and map00720) as well as some pathways of methane metabolism (map00680). The six carbon fixation pathways are: (1) reductive pentose phosphate cycle (Calvin cycle) in plants and cyanobacteria that perform oxygenic photosynthesis, (2) reductive citrate cycle in photosynthetic green sulfur bacteria and some chemolithoautotrophs, (3) 3-hydroxypropionate bi-cycle in photosynthetic green nonsulfur bacteria, two variants of 4-hydroxybutyrate pathways in Crenarchaeota called (4) hydroxypropionate-hydroxybutyrate cycle and (5) dicarboxylate-hydroxybutyrate cycle, and (6) reductive acetyl-CoA pathway in methanogenic bacteria.

Modules complete in this genome:
  Cysteine biosynthesis, serine => cysteine (M00021)
  Citrate cycle, first carbon oxidation, oxaloacetate => 2-oxoglutarate (M00010)
  Glycolysis, core module involving three-carbon compounds (M00002)
  PRPP biosynthesis, ribose-5P => PRPP (M00005)
  Glycolysis (Embden-Meyerhof pathway), glucose => pyruvate (M00001)
  Pentose phosphate pathway, non-oxidative phase, fructose-6P => ribose-5P (M00007)
  Phosphate acetyltransferase-acetate kinase pathway, acetyl-CoA => acetate (M00579)
  Pyruvate oxidation, pyruvate => acetyl-CoA (M00307)
